Starch and sucrose metabolism in Cellulophaga algicola DSM 14237
Subsystem of KBase model GCF_000186265.1, a genome-scale metabolic model of Cellulophaga algicola DSM 14237. It holds 8 reactions and 8 genes.
The model file names no subsystems; reactions are grouped by the subsystem or pathway that their identifiers have in BiGG, VMH, KEGG or MetaCyc, so a group may be only a fragment of its pathway.

1. maltose glucohydrolase (rxn00022_c0), EC 3.2.1.20
   H2O + Maltose => 2 D-Glucose  (cytosol)
   Genes: CELAL_RS00745
   KEGG R06084

2. alpha,alpha-Trehalose:orthophosphate beta-D-glucosyltransferase (rxn01966_c0), EC 2.4.1.64
   Phosphate + TRHL <=> D-Glucose + beta-D-Glucose 1-phosphate  (cytosol)
   Genes: CELAL_RS04835
   KEGG R06053

3. Maltose:phosphate 1-beta-D-glucosyltransferase (rxn01132_c0), EC 2.4.1.8
   Phosphate + Maltose <=> D-Glucose + beta-D-Glucose 1-phosphate  (cytosol)
   Genes: CELAL_RS04835
   KEGG R06040

4. alpha,alpha-Trehalose glucohydrolase (rxn00007_c0), EC 3.2.1.28
   H2O + TRHL <=> 2 D-Glucose  (cytosol)
   Genes: CELAL_RS09455
   KEGG R06103

5. beta-D-Glucose 1-phosphate 1,6-phosphomutase (rxn01967_c0), EC 5.4.2.6
   beta-D-Glucose 1-phosphate <=> beta-D-Glucose 6-phosphate  (cytosol)
   Genes: CELAL_RS04840
   KEGG R02728

6. cellobiose glucohydrolase (rxn00020_c0), EC 3.2.1.21
   H2O + CELB => 2 beta-D-Glucose  (cytosol)
   Genes: CELAL_RS03915 or (CELAL_RS02325 and CELAL_RS08930)
   KEGG R06092

7. Trehalose-6-phosphate phosphohydrolase (rxn02004_c0), EC 3.1.3.12
   H2O + Trehalose 6-phosphate => Phosphate + TRHL  (cytosol)
   Genes: CELAL_RS00560
   KEGG R06228

8. cellobiose glucohydrolase (rxn00222_c0), EC 3.2.1.21, 3.2.1.74
   H2O + CELB => 2 D-Glucose  (cytosol)
   Genes: CELAL_RS03915
   KEGG R06104